One subsystem of 1196180.3 (emmamglass/PATHGENN), a genome-scale metabolic model of Listeria monocytogenes serotype 1/2a str. 02-5993: 3 reactions and 6 genes.
The model file names no subsystems; reactions are grouped by the subsystem or pathway that their identifiers have in BiGG, VMH, KEGG or MetaCyc, so a group may be only a fragment of its pathway.
Gene identifiers with a prefix, such as pam:PANA_1376, appear to be sequence matches in KEGG and can belong to other species.

reaction | equation | compartment | EC | gene rule | PMID
alkanesulfonate, reduced-FMN:oxygen oxidoreductase | Alkanesulfonate + FMNH2 + O2 ⇌ RCHO + H2O + FMN + Sulfite | cytosol | 1.14.14.5 | pam:PANA_1376 or bbt:BBta_4737 or lmo:lmo2351 | -
thiosulfate:cyanide sulfurtranserase | HCN + H2S2O3 ⇌ Thiocyanate + H+ + Sulfite | cytosol | 2.8.1.1 | ksd:KS2013_81 | -
3'-Phospho-5'-Adenylyl Sulfate 3'-Phosphohydrolase | H2O + 3-phosphoadenylylsulfate → Phosphate + APS | cytosol | 3.1.3.7 | mrb:Mrub_0480 or lmo:lmo1575 | -

Subsystem: Sulfur metabolism